One subsystem of GCF_964249895.1 (pascalaldo/bigg_models_data), a genome-scale metabolic model of an organism or community that the file does not name: 4 reactions and 5 genes.
The model file names no subsystems; reactions are grouped by the subsystem or pathway that their identifiers have in BiGG, VMH, KEGG or MetaCyc, so a group may be only a fragment of its pathway.

1. Galactose-6-phosphate isomerase
   D-Galactose 6-phosphate <-> D-Tagatose 6-phosphate  (cytosol)
   Genes: CLOINNGCF_964249895_03080 and CLOINNGCF_964249895_20365

2. CT6PT
   CTP + D-Tagatose 6-phosphate -> CDP + H+ + D-Tagatose 1,6-biphosphate  (cytosol)
   Genes: CLOINNGCF_964249895_06475

3. UT6PT
   D-Tagatose 6-phosphate + UTP -> H+ + D-Tagatose 1,6-biphosphate + UDP  (cytosol)
   Genes: CLOINNGCF_964249895_06475

4. Aldose 1-epimerase (galactose), EC 5.1.3.3
   Beta D-Galactose -> D-Galactose  (cytosol)
   Genes: CLOINNGCF_964249895_13225 or CLOINNGCF_964249895_14745

Genes: CLOINNGCF_964249895_06475, CLOINNGCF_964249895_03080, CLOINNGCF_964249895_20365, CLOINNGCF_964249895_13225, CLOINNGCF_964249895_14745

Subsystem: Galactose metabolism